GCF_022132425.1 (pascalaldo/bigg_models_data): Nucleotide Salvage Pathway
Organism: an organism or community that the file does not name
89 reactions and 81 genes.
The model file names no subsystems; reactions are grouped by the subsystem or pathway that their identifiers have in BiGG, VMH, KEGG or MetaCyc, so a group may be only a fragment of its pathway.

- AMP + ATP <-> 2 ADP in the cytosol. Adenylate kinase (EC 2.7.4.3), encoded by CLOINNGCF_022132425_18745. Rhea 12973, 12974; KEGG R00127; MetaNetX MNXR95450.
- AMP + GTP <-> ADP + GDP in the cytosol. Adentylate kinase (GTP) (EC 2.7.4.10, 2.7.4.4), encoded by CLOINNGCF_022132425_18745. Rhea 29863, 29864; MetaNetX MNXR95452.
- ATP -> CAMP + Diphosphate in the cytosol. Adenylate cyclase (EC 4.6.1.1), encoded by CLOINNGCF_022132425_03475 or CLOINNGCF_022132425_07590. Rhea 15389, 15390; KEGG R00089; MetaNetX MNXR95444.
- CAMP + H2O -> AMP + H+ in the cytosol. 3',5'-cyclic-nucleotide phosphodiesterase (EC 3.1.4.17, 3.1.4.53), encoded by CLOINNGCF_022132425_10415 or CLOINNGCF_022132425_19385. Rhea 25277, 25278; KEGG R00191; MetaNetX MNXR95886.
- ADPribose + H2O -> AMP + 2 H+ + Alpha-D-Ribose 5-phosphate in the cytosol. ADPribose diphosphatase (EC 3.6.1.13), encoded by CLOINNGCF_022132425_04995 or CLOINNGCF_022132425_05455. MetaNetX MNXR95480.
- ATP + H2O + H+ -> ITP + Ammonium in the cytosol. ATP amine hydrolysis (spontaneous) (EC 3.5.4.17, 3.5.4.18), spontaneous (no gene). Rhea 13037, 13038; KEGG R00088; MetaNetX MNXR96130.
- AMP + ITP <-> ADP + IDP in the cytosol. Adentylate kinase (ITP), encoded by CLOINNGCF_022132425_18745. Rhea 29867, 29868; MetaNetX MNXR95453.
- H2O + ITP -> H+ + IMP + Diphosphate in the cytosol. Nucleoside triphosphate pyrophosphorylase (itp) (EC 3.6.1.-, 3.6.1.8, 3.6.1.9), encoded by CLOINNGCF_022132425_04300 or CLOINNGCF_022132425_07560. Rhea 29399, 29400; KEGG R00720; MetaNetX MNXR102056.
- H2O + IMP -> Inosine + Phosphate in the cytosol. 5'-nucleotidase (IMP) (EC 3.1.3.5, 3.1.3.99), encoded by CLOINNGCF_022132425_01105. Rhea 27718, 27719; KEGG R01126; MetaNetX MNXR102030.
- H2O + Inosine -> Hypoxanthine + D-Ribose in the cytosol. Inosine hydrolase (EC 3.2.2.1, 3.2.2.2, 3.2.2.8), encoded by CLOINNGCF_022132425_02360. Rhea 16657, 16658; KEGG R01770; MetaNetX MNXR100844.
- H2O + Hypoxanthine + NAD+ -> H+ + NADH + Xanthine in the cytosol. Hypoxanthine dehydrogenase (EC 1.17.1.4), encoded by (CLOINNGCF_022132425_17440 and CLOINNGCF_022132425_17445) or (CLOINNGCF_022132425_17435 and CLOINNGCF_022132425_17440 and CLOINNGCF_022132425_17445). Rhea 24670, 24671; KEGG R01768; MetaNetX MNXR100747.
- Phosphate + Xanthosine <-> Alpha-D-Ribose 1-phosphate + Xanthine in the cytosol. Purine-nucleoside phosphorylase (Xanthosine) (EC 2.4.2.-, 2.4.2.1), encoded by CLOINNGCF_022132425_10615 or CLOINNGCF_022132425_14860. Rhea 27638, 27639; KEGG R02297; MetaNetX MNXR103349.
- Adenosine + Phosphate <-> Adenine + Alpha-D-Ribose 1-phosphate in the cytosol. Purine-nucleoside phosphorylase (Adenosine) (EC 2.4.2.1), encoded by CLOINNGCF_022132425_02185 or CLOINNGCF_022132425_10615 or CLOINNGCF_022132425_14860. Rhea 27642, 27643; KEGG R01561; MetaNetX MNXR103343.
- Adenine + H2O + H+ -> Hypoxanthine + Ammonium in the cytosol. Adenine deaminase (EC 3.5.4.2), encoded by CLOINNGCF_022132425_07040 or CLOINNGCF_022132425_09550. Rhea 23688, 23689; KEGG R01244; MetaNetX MNXR95443.
- Hypoxanthine + 5-Phospho-alpha-D-ribose 1-diphosphate -> IMP + Diphosphate in the cytosol. Hypoxanthine phosphoribosyltransferase (Hypoxanthine) (EC 2.4.2.8), encoded by CLOINNGCF_022132425_18960. Rhea 17973, 17974; KEGG R01132; MetaNetX MNXR100752.
- Inosine + Phosphate <-> Hypoxanthine + Alpha-D-Ribose 1-phosphate in the cytosol. Purine-nucleoside phosphorylase (Inosine) (EC 2.4.2.1, 2.4.2.15), encoded by CLOINNGCF_022132425_10615 or CLOINNGCF_022132425_14860. Rhea 27646, 27647; KEGG R01863; MetaNetX MNXR103347.
- Deoxyinosine + Phosphate <-> 2-Deoxy-D-ribose 1-phosphate + Hypoxanthine in the cytosol. Purine-nucleoside phosphorylase (Deoxyinosine) (EC 2.4.2.1, 2.4.2.4), encoded by CLOINNGCF_022132425_10615 or CLOINNGCF_022132425_14860. Rhea 27750, 27751; KEGG R02748; MetaNetX MNXR103348.
- Deoxyuridine + Phosphate <-> 2-Deoxy-D-ribose 1-phosphate + Uracil in the cytosol. Deoxyuridine phosphorylase (EC 2.4.2.1, 2.4.2.2, 2.4.2.3, 2.4.2.4), encoded by CLOINNGCF_022132425_00860 or CLOINNGCF_022132425_14860. Rhea 22824, 22825; KEGG R02484; MetaNetX MNXR97818.
- Deoxyadenosine + Phosphate <-> 2-Deoxy-D-ribose 1-phosphate + Adenine in the cytosol. Purine-nucleoside phosphorylase (Deoxyadenosine) (EC 2.4.2.1), encoded by CLOINNGCF_022132425_10615 or CLOINNGCF_022132425_14860. Rhea 27742, 27743; KEGG R02557; MetaNetX MNXR103344.
- Deoxyguanosine + Phosphate <-> 2-Deoxy-D-ribose 1-phosphate + Guanine in the cytosol. Purine-nucleoside phosphorylase (Deoxyguanosine) (EC 2.4.2.1, 2.4.2.4), encoded by CLOINNGCF_022132425_10615 or CLOINNGCF_022132425_14860. Rhea 27738, 27739; KEGG R01969; MetaNetX MNXR103346.
- Phosphate + Thymidine <-> 2-Deoxy-D-ribose 1-phosphate + Thymine in the cytosol. Thymidine phosphorylase (EC 2.4.2.2, 2.4.2.4), encoded by CLOINNGCF_022132425_00860. Rhea 16037, 16038; KEGG R01570; MetaNetX MNXR104887.
- Guanine + H2O + H+ -> Ammonium + Xanthine in the cytosol. Guanine deaminase (EC 3.5.4.3), encoded by CLOINNGCF_022132425_12865. Rhea 14665, 14666; KEGG R01676; MetaNetX MNXR100464.
- 5-Phospho-alpha-D-ribose 1-diphosphate + Xanthine -> Diphosphate + Xanthosine 5'-phosphate in the cytosol. Xanthine phosphoribosyltransferase (EC 2.4.2.22, 2.4.2.8), encoded by CLOINNGCF_022132425_16945. Rhea 10800, 10801; KEGG R02142; MetaNetX MNXR105243.
- Guanine + 5-Phospho-alpha-D-ribose 1-diphosphate -> GMP + Diphosphate in the cytosol. Guanine phosphoribosyltransferase (EC 2.4.2.22, 2.4.2.7, 2.4.2.8), encoded by CLOINNGCF_022132425_18960. Rhea 25424, 25425; KEGG R01229; MetaNetX MNXR100409.
- ATP + GMP <-> ADP + GDP in the cytosol. Guanylate kinase (GMP:ATP) (EC 2.7.4.8), encoded by CLOINNGCF_022132425_08295. Rhea 20780, 20781; KEGG R00332; MetaNetX MNXR100144.
- Guanosine + Phosphate <-> Guanine + Alpha-D-Ribose 1-phosphate in the cytosol. Purine-nucleoside phosphorylase (Guanosine) (EC 2.4.2.1, 2.4.2.15), encoded by CLOINNGCF_022132425_10615 or CLOINNGCF_022132425_14860. Rhea 13233, 13234; KEGG R02147; MetaNetX MNXR103345.
- Phosphate + Uridine <-> Alpha-D-Ribose 1-phosphate + Uracil in the cytosol. Pyrimidine-nucleoside phosphorylase (uracil) (EC 2.4.2.2, 2.4.2.3), encoded by CLOINNGCF_022132425_00860 or CLOINNGCF_022132425_16630. Rhea 24388, 24389; KEGG R01876; MetaNetX MNXR103377.
- 5-Phospho-alpha-D-ribose 1-diphosphate + Uracil -> Diphosphate + UMP in the cytosol. Uracil phosphoribosyltransferase (EC 2.4.2.9), encoded by CLOINNGCF_022132425_03950 or CLOINNGCF_022132425_13720. Rhea 13017, 13018; KEGG R00966; MetaNetX MNXR105142.
- H2O + UMP -> Phosphate + Uridine in the cytosol. 5'-nucleotidase (UMP) (EC 3.1.3.5), encoded by CLOINNGCF_022132425_14695. Rhea 29359, 29360; KEGG R00963; MetaNetX MNXR102032.
- ATP + Uridine -> ADP + H+ + UMP in the cytosol. Uridine kinase  ATPUridine (EC 2.7.1.213, 2.7.1.48), encoded by CLOINNGCF_022132425_05390 or CLOINNGCF_022132425_07495. Rhea 16825, 16826; KEGG R00964; MetaNetX MNXR105162.
- ATP + UMP <-> ADP + UDP in the cytosol. UMP kinase (EC 2.7.4.14, 2.7.4.22, 2.7.4.4), encoded by CLOINNGCF_022132425_00650 or CLOINNGCF_022132425_01285. Rhea 24400, 24401; KEGG R00158; MetaNetX MNXR105118.
- GTP + Uridine -> GDP + H+ + UMP in the cytosol. Uridine kinase (GTP:Uridine) (EC 2.7.1.48), encoded by CLOINNGCF_022132425_05390 or CLOINNGCF_022132425_07495. Rhea 27650, 27651; KEGG R00968; MetaNetX MNXR105163.
- Adenine + 5-Phospho-alpha-D-ribose 1-diphosphate -> AMP + Diphosphate in the cytosol. Adenine phosphoribosyltransferase (EC 2.4.2.7, 2.4.2.8), encoded by CLOINNGCF_022132425_05200. Rhea 16609, 16610; KEGG R00190; MetaNetX MNXR95482.
- Cytidine + H2O + H+ -> Ammonium + Uridine in the cytosol. Cytidine deaminase (EC 3.5.4.5), encoded by CLOINNGCF_022132425_01415. Rhea 16069, 16070; KEGG R01878; MetaNetX MNXR97039.
- ATP + Cytidine -> ADP + CMP + H+ in the cytosol. ATP:cytidine 5'-phosphotransferase (EC 2.7.1.213, 2.7.1.48), encoded by CLOINNGCF_022132425_05390 or CLOINNGCF_022132425_07495. Rhea 24674, 24675; KEGG R00513; MetaNetX MNXR97041.
- Cytidine + GTP -> CMP + GDP + H+ in the cytosol. Cytidine kinase (GTP) (EC 2.7.1.213, 2.7.1.48), encoded by CLOINNGCF_022132425_05390 or CLOINNGCF_022132425_07495. Rhea 28162, 28163; KEGG R00517; MetaNetX MNXR97042.
- ATP + CMP <-> ADP + CDP in the cytosol. Cytidylate kinase (CMP) (EC 2.7.4.14, 2.7.4.25), encoded by CLOINNGCF_022132425_01285. Rhea 11600, 11601; KEGG R00512; MetaNetX MNXR97047.
- ATP + CDP <-> ADP + CTP in the cytosol. Nucleoside-diphosphate kinase (ATP:CDP) (EC 2.7.4.6), encoded by CLOINNGCF_022132425_09075. Rhea 25237, 25238; KEGG R00570; MetaNetX MNXR101936.
- CTP + H2O -> CMP + H+ + Diphosphate in the cytosol. Nucleoside triphosphate pyrophosphorylase (ctp) (EC 3.6.1.65, 3.6.1.8, 3.6.1.9), encoded by CLOINNGCF_022132425_17300 or CLOINNGCF_022132425_19395. Rhea 27762, 27763; KEGG R00515; MetaNetX MNXR102053.
- CTP + Reduced thioredoxin -> DCTP + H2O + Oxidized thioredoxin in the cytosol. Ribonucleoside triphosphate reductase  CTP (EC 1.17.4.2), encoded by CLOINNGCF_022132425_00765 or CLOINNGCF_022132425_03375 or CLOINNGCF_022132425_05715. KEGG R02022; MetaNetX MNXR104076.
- DCTP + H2O + H+ -> DUTP + Ammonium in the cytosol. DCTP deaminase (EC 3.5.4.13), encoded by CLOINNGCF_022132425_14715. Rhea 22680, 22681; KEGG R02325; MetaNetX MNXR97201.
- DUTP + H2O -> DUMP + H+ + Diphosphate in the cytosol. DUTP diphosphatase (EC 3.6.1.-, 3.6.1.23, 3.6.1.9), encoded by CLOINNGCF_022132425_04660. Rhea 10248, 10249; KEGG R02100; MetaNetX MNXR97822.
- DUMP + H2O -> Deoxyuridine + Phosphate in the cytosol. 5'-nucleotidase (dUMP) (EC 3.1.3.5, 3.1.3.89), encoded by CLOINNGCF_022132425_14695. Rhea 29355, 29356; KEGG R02102; MetaNetX MNXR102028.
- ATP + Deoxyuridine -> ADP + DUMP + H+ in the cytosol. Deoxyuridine kinase (ATP:Deoxyuridine) (EC 2.7.1.145, 2.7.1.21), encoded by CLOINNGCF_022132425_17940. Rhea 28206, 28207; KEGG R02099; MetaNetX MNXR97817.
- ATP + DUMP <-> ADP + DUDP in the cytosol. Uridylate kinase (dUMP) (EC 2.7.4.13, 2.7.4.4, 2.7.4.9), encoded by CLOINNGCF_022132425_00650 or CLOINNGCF_022132425_01285 or CLOINNGCF_022132425_17325. Rhea 30655, 30656; KEGG R02098; MetaNetX MNXR105160.
- ATP + DUDP <-> ADP + DUTP in the cytosol. Nucleoside-diphosphate kinase (ATP:dUDP) (EC 2.7.4.6), encoded by CLOINNGCF_022132425_09075. Rhea 28582, 28583; KEGG R02331; MetaNetX MNXR101938.
- ATP + DCDP <-> ADP + DCTP in the cytosol. Nucleoside-diphosphate kinase (ATP:dCDP) (EC 2.7.4.6), encoded by CLOINNGCF_022132425_09075. Rhea 27678, 27679; KEGG R02326; MetaNetX MNXR101939.
- DCTP + H2O -> DCMP + H+ + Diphosphate in the cytosol. Nucleoside triphosphate pyrophosphorylase (dctp) (EC 3.6.1.12, 3.6.1.65, 3.6.1.9), encoded by CLOINNGCF_022132425_03580 or CLOINNGCF_022132425_17300 or CLOINNGCF_022132425_19395. Rhea 22636, 22637; KEGG R01668; MetaNetX MNXR97203.
- ATP + DCMP <-> ADP + DCDP in the cytosol. Cytidylate kinase (dCMP) (EC 2.7.4.13, 2.7.4.14, 2.7.4.25), encoded by CLOINNGCF_022132425_01285. Rhea 25094, 25095; KEGG R01665; MetaNetX MNXR97053.
- CDP + H+ + Phosphoenolpyruvate -> CTP + Pyruvate in the cytosol. Pyruvate kinase(4) (EC 2.7.1.40), encoded by CLOINNGCF_022132425_08520. KEGG R00572; MetaNetX MNXR103373.
- CDP + Reduced thioredoxin -> DCDP + H2O + Oxidized thioredoxin in the cytosol. Ribonucleoside-diphosphate reductase (CDP) (EC 1.17.4.1), encoded by CLOINNGCF_022132425_00765 or CLOINNGCF_022132425_01815 or CLOINNGCF_022132425_05605 or CLOINNGCF_022132425_06865 or CLOINNGCF_022132425_18505 or (CLOINNGCF_022132425_01820 and CLOINNGCF_022132425_01825). KEGG R02024; MetaNetX MNXR104064.
- Deoxycytidine + H2O + H+ -> Deoxyuridine + Ammonium in the cytosol. Deoxycytidine deaminase (EC 3.5.4.5), encoded by CLOINNGCF_022132425_01415 or CLOINNGCF_022132425_14715. Rhea 13433, 13434; KEGG R02485; MetaNetX MNXR97207.
- ATP + DGMP <-> ADP + DGDP in the cytosol. Deoxyguanylate kinase (dGMP:ATP) (EC 2.7.4.12, 2.7.4.13, 2.7.4.8), encoded by CLOINNGCF_022132425_08295. Rhea 12697, 12698; KEGG R02090; MetaNetX MNXR97320.
- ATP + DGDP <-> ADP + DGTP in the cytosol. Nucleoside-diphosphate kinase (ATP:dGDP) (EC 2.7.4.6), encoded by CLOINNGCF_022132425_09075. Rhea 27690, 27691; KEGG R01857; MetaNetX MNXR96118.
- DGTP + H2O -> Deoxyguanosine + Inorganic triphosphate in the cytosol. Nucleoside triphosphate tripolyhydrolase (EC 3.1.5.1), encoded by CLOINNGCF_022132425_15260. Rhea 15193, 15194; KEGG R01856; MetaNetX MNXR102057.
- 2 GTP -> Cyclic diguanosine monophosphate + 2 Diphosphate in the cytosol. Diguanylate cyclase, encoded by CLOINNGCF_022132425_02485 or CLOINNGCF_022132425_04670 or CLOINNGCF_022132425_04870 or CLOINNGCF_022132425_07255 or CLOINNGCF_022132425_07685 or CLOINNGCF_022132425_07720 or CLOINNGCF_022132425_08050 or CLOINNGCF_022132425_08055 or CLOINNGCF_022132425_10420 or CLOINNGCF_022132425_11005 or CLOINNGCF_022132425_12670 or CLOINNGCF_022132425_13755 or CLOINNGCF_022132425_16035 or CLOINNGCF_022132425_19800. MetaNetX MNXR97353.
- GTP + H2O + H+ -> Ammonium + XTP in the cytosol. GTP amine hydrolysis (spontaneous), spontaneous (no gene). MetaNetX MNXR100459.
- H2O + XTP -> H+ + Diphosphate + Xanthosine 5'-phosphate in the cytosol. Nucleoside triphosphate pyrophosphorylase (xtp) (EC 3.6.1.-, 3.6.1.66), encoded by CLOINNGCF_022132425_04300 or CLOINNGCF_022132425_07560. Rhea 28610, 28611; KEGG R02720; MetaNetX MNXR102051.
- GTP -> 3',5'-Cyclic GMP + Diphosphate in the cytosol. Guanylate cyclase (EC 4.6.1.1, 4.6.1.2), encoded by CLOINNGCF_022132425_04665 or CLOINNGCF_022132425_06410 or CLOINNGCF_022132425_07590 or CLOINNGCF_022132425_11005 or CLOINNGCF_022132425_12465 or CLOINNGCF_022132425_12670. Rhea 13665, 13666; KEGG R00434; MetaNetX MNXR100463.
- 3',5'-Cyclic GMP + H2O -> GMP + H+ in the cytosol. 3',5'-cyclic-nucleotide phosphodiesterase (EC 3.1.4.17, 3.1.4.35), encoded by CLOINNGCF_022132425_05545 or CLOINNGCF_022132425_10415 or CLOINNGCF_022132425_10420 or CLOINNGCF_022132425_11005 or CLOINNGCF_022132425_19385. Rhea 16957, 16958; KEGG R01234; MetaNetX MNXR100078.
- 5-Phosphoguanylyl(3->5)guanosine + H2O -> 2 GMP + H+ in the cytosol. Linear diguanylate phosphodiesterase, encoded by CLOINNGCF_022132425_19160. MetaNetX MNXR101036.
- ATP + GDP <-> ADP + GTP in the cytosol. Nucleoside-diphosphate kinase (ATP:GDP) (EC 2.7.4.6), encoded by CLOINNGCF_022132425_09075. Rhea 27686, 27687; KEGG R00330; MetaNetX MNXR96119.
- ATP + UDP <-> ADP + UTP in the cytosol. Nucleoside-diphosphate kinase (ATP:UDP) (EC 2.7.4.6), encoded by CLOINNGCF_022132425_09075. Rhea 25098, 25099; KEGG R00156; MetaNetX MNXR101935.
- H2O + UTP -> H+ + Diphosphate + UMP in the cytosol. Nucleoside triphosphate pyrophosphorylase (utp) (EC 3.6.1.8, 3.6.1.9), encoded by CLOINNGCF_022132425_14395. Rhea 29395, 29396; KEGG R00662; MetaNetX MNXR102055.
- Reduced thioredoxin + UTP -> DUTP + H2O + Oxidized thioredoxin in the cytosol. Ribonucleoside triphosphate reductase  UTP (EC 1.17.4.2), encoded by CLOINNGCF_022132425_00765 or CLOINNGCF_022132425_03375 or CLOINNGCF_022132425_05715. KEGG R02023; MetaNetX MNXR104079.
- ATP + H+ + Nicotinate D-ribonucleotide <-> Deamino-NAD+ + Diphosphate in the cytosol. Nicotinate-nucleotide adenylyltransferase (EC 2.7.7.1, 2.7.7.18), encoded by CLOINNGCF_022132425_00340. Rhea 22860, 22861; KEGG R03005; MetaNetX MNXR101978.
- AMP + H2O -> Adenosine + Phosphate in the cytosol. 5'-nucleotidase (AMP) (EC 3.1.3.5), encoded by CLOINNGCF_022132425_01105. Rhea 29375, 29376; KEGG R00183; MetaNetX MNXR102037.
- Adenosine + ATP -> ADP + AMP + H+ in the cytosol. Adenosine kinase (EC 2.7.1.20, 2.7.1.74), encoded by CLOINNGCF_022132425_18745. Rhea 20824, 20825; KEGG R00185; MetaNetX MNXR95456.
- GTP + H2O -> GDP + H+ + Phosphate in the cytosol. Nucleoside-triphosphatase (GTP) (EC 3.6.1.15, 3.6.1.5, 3.6.5.1, 3.6.5.2, 3.6.5.3, 3.6.5.4, 3.6.5.5, 3.6.5.6), encoded by CLOINNGCF_022132425_05120 or CLOINNGCF_022132425_09320 or CLOINNGCF_022132425_13860 or CLOINNGCF_022132425_17075 or (CLOINNGCF_022132425_15705 and CLOINNGCF_022132425_17075 and CLOINNGCF_022132425_17080). Rhea 19669, 19670; KEGG R00335; MetaNetX MNXR102043.
- H+ + Phosphoenolpyruvate + UDP -> Pyruvate + UTP in the cytosol. Pyruvate kinase(2) (EC 2.7.1.40), encoded by CLOINNGCF_022132425_08520. KEGG R00659; MetaNetX MNXR103372.
- GDP + H+ + Phosphoenolpyruvate -> GTP + Pyruvate in the cytosol. Pyruvate kinase(3) (EC 2.7.1.40), encoded by CLOINNGCF_022132425_08520. Rhea 30295, 30296; KEGG R00430; MetaNetX MNXR100460.
- ADP + Reduced thioredoxin -> DADP + H2O + Oxidized thioredoxin in the cytosol. Ribonucleoside-diphosphate reductase (ADP) (EC 1.17.4.1), encoded by CLOINNGCF_022132425_00765 or CLOINNGCF_022132425_01815 or CLOINNGCF_022132425_05605 or CLOINNGCF_022132425_06865 or CLOINNGCF_022132425_18505 or (CLOINNGCF_022132425_01820 and CLOINNGCF_022132425_01825). KEGG R02017; MetaNetX MNXR104060.
- ATP + DAMP <-> ADP + DADP in the cytosol. Deoxyadenylate kinase (EC 2.7.4.11, 2.7.4.13, 2.7.4.3), encoded by CLOINNGCF_022132425_18745. Rhea 23100, 23101; KEGG R01547; MetaNetX MNXR96117.
- ATP + DADP <-> ADP + DATP in the cytosol. Nucleoside-diphosphate kinase (ATP:dADP) (EC 2.7.4.6), encoded by CLOINNGCF_022132425_09075. Rhea 27674, 27675; KEGG R01137; MetaNetX MNXR101940.
- DATP + H2O + H+ -> DITP(4-) + Ammonium in the cytosol. DATP amine hydrolysis (spontaneous), spontaneous (no gene). MetaNetX MNXR97174.
- DITP(4-) + H2O -> DIDP; 2'-deoxyinosine-5'-diphosphate(3-) + H+ + Phosphate in the cytosol. Nucleoside-triphosphatase (dITP), encoded by CLOINNGCF_022132425_04300. Rhea 30859, 30860; MetaNetX MNXR102040.
- DITP(4-) + H2O -> DIMP C10H12N4O7P + H+ + Diphosphate in the cytosol. Nucleoside triphosphate pyrophosphorylase (ditp) (EC 3.6.1.-, 3.6.1.66), encoded by CLOINNGCF_022132425_04300 or CLOINNGCF_022132425_07560. Rhea 28342, 28343; KEGG R03531; MetaNetX MNXR102050.
- DIMP C10H12N4O7P + H2O -> Deoxyinosine + Phosphate in the cytosol. 5'-nucleotidase (dIMP), no gene assigned. Rhea 29383, 29384; MetaNetX MNXR102031.
- DATP + H2O -> DAMP + H+ + Diphosphate in the cytosol. Nucleoside triphosphate pyrophosphorylase (datp) (EC 3.6.1.19, 3.6.1.9), encoded by CLOINNGCF_022132425_03580. Rhea 28334, 28335; MetaNetX MNXR97173.
- GDP + Reduced thioredoxin -> DGDP + H2O + Oxidized thioredoxin in the cytosol. Ribonucleoside-diphosphate reductase (GDP) (EC 1.17.4.1), encoded by CLOINNGCF_022132425_00765 or CLOINNGCF_022132425_01815 or CLOINNGCF_022132425_05605 or CLOINNGCF_022132425_06865 or CLOINNGCF_022132425_18505 or (CLOINNGCF_022132425_01820 and CLOINNGCF_022132425_01825). KEGG R02019; MetaNetX MNXR104062.
- Reduced thioredoxin + UDP -> DUDP + H2O + Oxidized thioredoxin in the cytosol. Ribonucleoside-diphosphate reductase (UDP) (EC 1.17.4.1), encoded by CLOINNGCF_022132425_00765 or CLOINNGCF_022132425_01815 or CLOINNGCF_022132425_05605 or CLOINNGCF_022132425_06865 or CLOINNGCF_022132425_18505 or (CLOINNGCF_022132425_01820 and CLOINNGCF_022132425_01825). KEGG R02018; MetaNetX MNXR104066.
- ATP + Reduced thioredoxin -> DATP + H2O + Oxidized thioredoxin in the cytosol. Ribonucleoside triphosphate reductase  ATP (EC 1.17.4.2), encoded by CLOINNGCF_022132425_00765 or CLOINNGCF_022132425_03375 or CLOINNGCF_022132425_05715. KEGG R02014; MetaNetX MNXR104070.
- GTP + Reduced thioredoxin -> DGTP + H2O + Oxidized thioredoxin in the cytosol. Ribonucleoside triphosphate reductase  GTP (EC 1.17.4.2), encoded by CLOINNGCF_022132425_00765 or CLOINNGCF_022132425_03375 or CLOINNGCF_022132425_05715. KEGG R02020; MetaNetX MNXR104073.
- H2O + Xanthosine -> D-Ribose + Xanthine in the cytosol. Xanthosine hydrolase (EC 3.2.2.1), encoded by CLOINNGCF_022132425_02360. Rhea 27994, 27995; KEGG R02143; MetaNetX MNXR105245.
- ATP + DTMP <-> ADP + DTDP in the cytosol. DTMP kinase (EC 2.7.4.12, 2.7.4.13, 2.7.4.9), encoded by CLOINNGCF_022132425_03415. Rhea 13517, 13518; KEGG R02094; MetaNetX MNXR97804.
- ATP + DTDP <-> ADP + DTTP in the cytosol. Nucleoside-diphosphate kinase (ATP:dTDP) (EC 2.7.4.6), encoded by CLOINNGCF_022132425_09075. Rhea 27682, 27683; KEGG R02093; MetaNetX MNXR101937.
- DTTP + H2O -> DTMP + H+ + Diphosphate in the cytosol. Nucleoside triphosphate pyrophosphorylase (dttp) (EC 3.6.1.19, 3.6.1.9), encoded by CLOINNGCF_022132425_03580 or CLOINNGCF_022132425_14395. Rhea 28534, 28535; KEGG R11323; MetaNetX MNXR97809.
- DTMP + H2O -> Phosphate + Thymidine in the cytosol. 5'-nucleotidase (dTMP) (EC 3.1.3.35, 3.1.3.5, 3.1.3.89), encoded by CLOINNGCF_022132425_14695. Rhea 11080, 11081; KEGG R01569; MetaNetX MNXR102035.
- ATP + Thymidine -> ADP + DTMP + H+ in the cytosol. Thymidine kinase (ATP:thymidine) (EC 2.7.1.145, 2.7.1.21), encoded by CLOINNGCF_022132425_17940. Rhea 19129, 19130; KEGG R01567; MetaNetX MNXR104885.